Homologous recombination - Geminocystis sp. NIES-3709
KEGG pathway gen03440
Organism: Geminocystis sp. NIES-3709 (Prokaryotes > Bacteria > Cyanobacteriota > Geminocystis)
Derived from the reference map by orthology, which does not show that the pathway is active here.
Class: Genetic Information Processing > Replication and repair

Genes:
  GM3709_3078: single-stranded-DNA-specific exonuclease RecJ [K07462; EC 3.1.-.-]
  GM3709_3087: single-stranded-DNA-specific exonuclease RecJ [K07462; EC 3.1.-.-]
  GM3709_2866: single-stranded DNA-binding protein [K03111]
  GM3709_3858: single-stranded DNA-binding protein [K03111]
  GM3709_1282: DNA recombination and repair protein RecF [K03629]
  GM3709_3567: DNA recombination and repair protein RecO [K03584]
  GM3709_2739: recombination protein RecR [K06187]
  GM3709_544: RecA protein [K03553]
  GM3709_1000: Holliday junction DNA helicase RuvA [K03550]
  GM3709_2984: Holliday junction DNA helicase RuvB [K03551; EC 5.6.2.4]
  GM3709_2375: crossover junction endodeoxyribonuclease RuvC [K01159; EC 3.1.21.10]
  GM3709_1889: ATP-dependent DNA helicase RecG [K03655; EC 5.6.2.4]
  GM3709_3089: dNA polymerase III alpha subunit [K02337; EC 2.7.7.7]
  GM3709_2704: amino-terminal intein-mediated trans-splice [K02337; EC 2.7.7.7]
  GM3709_1557: DNA polymerase III beta subunit [K02338; EC 2.7.7.7]
  GM3709_2722: DNA polymerase III subunits gamma and tau [K02343; EC 2.7.7.7]
  GM3709_2240: DNA polymerase III delta subunit [K02340; EC 2.7.7.7]
  GM3709_2832: DNA polymerase III delta prime subunit [K02341; EC 2.7.7.7]
  GM3709_1750: helicase PriA essential for oriC/DnaA-independent DNA replication [K04066; EC 5.6.2.4]
